# Biosynthesis of secondary metabolites - Sedimentisphaera salicampi (part 2 of 2)
KEGG pathway pbp01110
Organism: Sedimentisphaera salicampi (Prokaryotes > Bacteria > Planctomycetota > Sedimentisphaera)
The steps and any description are KEGG's general ones. This genome's genes are matched to them by orthology.

[Further reactions]
* Phenylpyruvate <=> L-Phenylalanine. L-Phenylalanine + 2-Oxoglutarate <=> Phenylpyruvate + L-Glutamate (R00694, EC 2.6.1.1, 2.6.1.9). Catalysed by aspartate aminotransferase: STSP1_02324, aspC (STSP1_02330); histidinol-phosphate aminotransferase: hisC.
* L-Arogenate <=> L-Phenylalanine. L-Arogenate <=> L-Phenylalanine + H2O + CO2 (R00691, EC 4.2.1.51). Catalysed by chorismate mutase / prephenate dehydratase: pheA.
* trans,trans-Farnesyl diphosphate <=> di-trans,poly-cis-Undecaprenyl diphosphate. trans,trans-Farnesyl diphosphate + 8 Isopentenyl diphosphate <=> di-trans,poly-cis-Undecaprenyl diphosphate + 8 Diphosphate (R06447, EC 2.5.1.31). Catalysed by undecaprenyl diphosphate synthase: uppS (STSP1_01477).
* Acyl-carrier protein + Malonyl-CoA <=> Malonyl-[acyl-carrier protein]. Malonyl-CoA + Acyl-carrier protein <=> CoA + Malonyl-[acyl-carrier protein] (R01626, EC 2.3.1.39). Catalysed by [acyl-carrier-protein] S-malonyltransferase: fabD (STSP1_00764).
* Acetyl-CoA <=> Malonyl-CoA. ATP + Acetyl-CoA + HCO3- <=> ADP + Orthophosphate + Malonyl-CoA (R00742, EC 6.4.1.2). Catalysed by acetyl-CoA carboxylase, biotin carboxylase subunit: accC (STSP1_02042); acetyl-CoA carboxylase carboxyl transferase subunit alpha: accA (STSP1_02032); acetyl-CoA carboxylase carboxyl transferase subunit beta: accD (STSP1_00768); acetyl-CoA carboxylase biotin carboxyl carrier protein: accB (STSP1_02041).
* Acetate <=> Acetyl-CoA. ATP + Acetate + CoA <=> AMP + Diphosphate + Acetyl-CoA (R00235, EC 6.2.1.1). Catalysed by acetyl-CoA synthetase: acsA (STSP1_00301).
* cis-beta-D-Glucosyl-2-hydroxycinnamate <=> cis-2-Hydroxycinnamate. cis-beta-D-Glucosyl-2-hydroxycinnamate + H2O <=> cis-2-Hydroxycinnamate + D-Glucose (R04998, EC 3.2.1.21). Catalysed by beta-glucosidase: xyl3A_1 (STSP1_00185), bglB (STSP1_00565), xyl3A_2 (STSP1_00636), bglX (STSP1_02213); beta-glucosidase: bglA (STSP1_01081).
* Malonyl-CoA <=> Dodecanoyl-[acyl-carrier protein]. Malonyl-CoA + Acetyl-CoA <=> Dodecanoyl-[acyl-carrier protein] (R11671). Catalysed by 3-oxoacyl-[acyl-carrier protein] reductase: fabG_1 (STSP1_00763); [acyl-carrier-protein] S-malonyltransferase: fabD.
* L-Aspartate <=> Oxaloacetate. L-Aspartate + 2-Oxoglutarate <=> Oxaloacetate + L-Glutamate (R00355, EC 2.6.1.1). Catalysed by aspartate aminotransferase: STSP1_02324, aspC.
* 3-(O-Geranylgeranyl)-sn-glycerol 1-phosphate <=> 2,3-Bis-(O-geranylgeranyl)-sn-glycerol 1-phosphate. Geranylgeranyl diphosphate + 3-(O-Geranylgeranyl)-sn-glycerol 1-phosphate <=> Diphosphate + 2,3-Bis-(O-geranylgeranyl)-sn-glycerol 1-phosphate (R04520, EC 2.5.1.42). Catalysed by geranylgeranylglycerol-phosphate geranylgeranyltransferase: STSP1_01285.
* Pyruvate <=> Acetyl-CoA. Pyruvate + CoA + NAD+ <=> Acetyl-CoA + CO2 + NADH + H+ (R00209, EC 1.2.1.104). Catalysed by dihydrolipoyl dehydrogenase: lpd, pdhD; pyruvate dehydrogenase E2 component (dihydrolipoyllysine-residue acetyltransferase): pdhC_1 (STSP1_00246), pdhC_2 (STSP1_00969).
* Pyruvate <=> Acetyl-CoA. 2 Reduced ferredoxin + Acetyl-CoA + CO2 + 2 H+ <=> 2 Oxidized ferredoxin + Pyruvate + CoA (R01196, EC 1.2.7.1, 1.2.7.11). Catalysed by 2-oxoglutarate/2-oxoacid ferredoxin oxidoreductase subunit alpha: korA_2 (STSP1_01412); 2-oxoglutarate/2-oxoacid ferredoxin oxidoreductase subunit beta: korB_2 (STSP1_01411); pyruvate-ferredoxin/flavodoxin oxidoreductase: nifJ (STSP1_00064).
* Oxaloacetate <=> Phosphoenolpyruvate. GTP + Oxaloacetate <=> GDP + Phosphoenolpyruvate + CO2 (R00431, EC 4.1.1.32). Catalysed by phosphoenolpyruvate carboxykinase (GTP): pckG (STSP1_00718).
* Oxaloacetate <=> Phosphoenolpyruvate. ITP + Oxaloacetate <=> IDP + Phosphoenolpyruvate + CO2 (R00726, EC 4.1.1.32). Catalysed by phosphoenolpyruvate carboxykinase (GTP): pckG.
* L-Tyrosine <=> 3-(4-Hydroxyphenyl)pyruvate. L-Tyrosine + 2-Oxoglutarate <=> 3-(4-Hydroxyphenyl)pyruvate + L-Glutamate (R00734, EC 2.6.1.1, 2.6.1.9). Catalysed by aspartate aminotransferase: STSP1_02324, aspC; histidinol-phosphate aminotransferase: hisC.
* Dimethylallyl diphosphate <=> tRNA containing 6-isopentenyladenosine. Dimethylallyl diphosphate + tRNA adenine <=> Diphosphate + tRNA containing 6-isopentenyladenosine (R01122, EC 2.5.1.75). Catalysed by tRNA dimethylallyltransferase: miaA (STSP1_01829).
* Dimethylallyl diphosphate <=> 1-Hydroxy-2-methyl-2-butenyl 4-diphosphate. Dimethylallyl diphosphate + 2 Oxidized ferredoxin + H2O <=> 1-Hydroxy-2-methyl-2-butenyl 4-diphosphate + 2 Reduced ferredoxin + 2 H+ (R08210, EC 1.17.7.4). Catalysed by 4-hydroxy-3-methylbut-2-en-1-yl diphosphate reductase: ispH.
* Menaquinone <=> Menaquinol. Menaquinone + H+ + NADH <=> Menaquinol + NAD+ (R02964, EC 1.6.5.2). Catalysed by NAD(P)H dehydrogenase (quinone): fldA (STSP1_00896).
* Phylloquinol <=> Phylloquinone. Phylloquinone + NADH + H+ <=> Phylloquinol + NAD+ (R03816, EC 1.6.5.2). Catalysed by NAD(P)H dehydrogenase (quinone): fldA.
* L-Valine <=> 3-Methyl-2-oxobutanoic acid. L-Valine + Pyruvate <=> 3-Methyl-2-oxobutanoic acid + L-Alanine (R01215, EC 2.6.1.66). Catalysed by alanine-synthesizing transaminase: alaA (STSP1_01525).
* 2-Oxoglutarate <=> Succinyl-CoA. 2 Reduced ferredoxin + Succinyl-CoA + CO2 + 2 H+ <=> 2 Oxidized ferredoxin + 2-Oxoglutarate + CoA (R01197, EC 1.2.7.11, 1.2.7.3). Catalysed by 2-oxoglutarate/2-oxoacid ferredoxin oxidoreductase subunit alpha: korA_2; 2-oxoglutarate/2-oxoacid ferredoxin oxidoreductase subunit beta: korB_2.
* 2-Oxoglutarate <=> Succinyl-CoA. 2-Oxoglutarate + CoA + NAD+ <=> Succinyl-CoA + CO2 + NADH + H+ (R08549, EC 1.2.1.105). Catalysed by dihydrolipoyl dehydrogenase: lpd, pdhD.
* L-Glutamate <=> 2-Oxoglutarate. 2 L-Glutamate + NADP+ <=> L-Glutamine + 2-Oxoglutarate + NADPH + H+ (R00114, EC 1.4.1.13). Catalysed by glutamate synthase (NADPH) large chain: gltB_1 (STSP1_01544); glutamate synthase (NADPH) small chain: gltD (STSP1_00714), gltB_2 (STSP1_01545).
* L-Glutamate <=> L-Glutamyl 5-phosphate. ATP + L-Glutamate <=> ADP + L-Glutamyl 5-phosphate (R00239, EC 2.7.2.11). Catalysed by glutamate 5-kinase: proB (STSP1_01707).
* L-Glutamate <=> N-Acetyl-L-glutamate. Acetyl-CoA + L-Glutamate <=> CoA + N-Acetyl-L-glutamate (R00259, EC 2.3.1.1). Catalysed by amino-acid N-acetyltransferase: argA (STSP1_00421), STSP1_01652; glutamate N-acetyltransferase / amino-acid N-acetyltransferase: argJ (STSP1_00791).
* N-Acetyl-L-glutamate <=> N-Acetyl-L-glutamate 5-phosphate. ATP + N-Acetyl-L-glutamate <=> ADP + N-Acetyl-L-glutamate 5-phosphate (R02649, EC 2.7.2.8). Catalysed by acetylglutamate kinase: argB (STSP1_02162).
* Uroporphyrinogen I <=> Coproporphyrinogen I. Uroporphyrinogen I <=> Coproporphyrinogen I + 4 CO2 (R04972, EC 4.1.1.37). Catalysed by uroporphyrinogen decarboxylase: STSP1_00132, STSP1_00153, STSP1_00568, STSP1_00813, STSP1_00923, hemE_2, STSP1_01459, STSP1_01631.
* 3-Phospho-D-glycerate <=> 3-Phosphonooxypyruvate. 3-Phospho-D-glycerate + NAD+ <=> 3-Phosphonooxypyruvate + NADH + H+ (R01513, EC 1.1.1.95). Catalysed by D-3-phosphoglycerate dehydrogenase / 2-oxoglutarate reductase: serA (STSP1_00433).
* L-Cystathionine <=> L-Homocysteine. L-Cystathionine + H2O <=> L-Homocysteine + Ammonia + Pyruvate (R01286, EC 4.4.1.13). Catalysed by cysteine-S-conjugate beta-lyase: patB (STSP1_01853).
* L-Homocysteine <=> L-Methionine. 5-Methyltetrahydrofolate + L-Homocysteine <=> Tetrahydrofolate + L-Methionine (R00946, EC 2.1.1.13). Catalysed by 5-methyltetrahydrofolate--homocysteine methyltransferase: yitJ_1 (STSP1_00247); methionine synthase / methylenetetrahydrofolate reductase (NADH): yitJ_2 (STSP1_00913).
* 2-(2'-Methylthio)ethylmalic acid <=> 3-(2'-Methylthio)ethylmalic acid (R08620, EC 4.2.1.170). Catalysed by 3-isopropylmalate/(R)-2-methylmalate dehydratase large subunit: dmdA.
* 2-Oxo-5-methylthiopentanoic acid <=> Homomethionine. 2-Oxo-5-methylthiopentanoic acid + L-Amino acid <=> Homomethionine + 2-Oxo acid (R08622, EC 2.6.1.-). Catalysed by branched-chain amino acid aminotransferase: ilvE.
* 2-Phospho-D-glycerate <=> Phosphoenolpyruvate. 2-Phospho-D-glycerate <=> Phosphoenolpyruvate + H2O (R00658, EC 4.2.1.11). Catalysed by enolase 1/2/3: eno (STSP1_00411).
* 2-Phospho-D-glycerate <=> 3-Phospho-D-glycerate (R01518, EC 5.4.2.12). Catalysed by 2,3-bisphosphoglycerate-independent phosphoglycerate mutase: gpmI (STSP1_02185); 2,3-bisphosphoglycerate-independent phosphoglycerate mutase: STSP1_01593.
* Ammonia <=> L-Glutamine. L-Glutamine + H2O <=> L-Glutamate + Ammonia (R00256, EC 3.5.1.2, 6.3.5.5). Catalysed by carbamoyl-phosphate synthase large subunit: STSP1_02141, carB; carbamoyl-phosphate synthase small subunit: carA; phosphoribosylformylglycinamidine synthase subunit PurQ / glutaminase: purL_1 (STSP1_00448).
* L-Proline <=> (S)-1-Pyrroline-5-carboxylate. L-Proline + NAD+ <=> (S)-1-Pyrroline-5-carboxylate + NADH + H+ (R01248, EC 1.5.1.2). Catalysed by pyrroline-5-carboxylate reductase: proC (STSP1_01132).
* L-Proline <=> (S)-1-Pyrroline-5-carboxylate. L-Proline + NADP+ <=> (S)-1-Pyrroline-5-carboxylate + NADPH + H+ (R01251, EC 1.5.1.2). Catalysed by pyrroline-5-carboxylate reductase: proC.
* Phosphatidate <=> CDP-diacylglycerol. CTP + Phosphatidate <=> Diphosphate + CDP-diacylglycerol (R01799, EC 2.7.7.41). Catalysed by phosphatidate cytidylyltransferase: cdsA (STSP1_01164).
* Phosphatidate <=> 1-Acyl-sn-glycerol 3-phosphate. Phosphatidate + CoA <=> 1-Acyl-sn-glycerol 3-phosphate + Acyl-CoA (R02241, EC 2.3.1.51). Catalysed by 1-acyl-sn-glycerol-3-phosphate acyltransferase: plsC (STSP1_00466).
* 1,2-Diacyl-sn-glycerol <=> Phosphatidate. ATP + 1,2-Diacyl-sn-glycerol <=> ADP + Phosphatidate (R02240, EC 2.7.1.107). Catalysed by diacylglycerol kinase (ATP): bmrU (STSP1_00193).
* ADP <=> ATP. ATP + NDP <=> ADP + Nucleoside triphosphate (R00331, EC 2.7.4.6). Catalysed by nucleoside-diphosphate kinase: ndk (STSP1_01448).
* L-Glutamate 5-semialdehyde <=> L-Glutamyl 5-phosphate. L-Glutamate 5-semialdehyde + Orthophosphate + NADP+ <=> L-Glutamyl 5-phosphate + NADPH + H+ (R03313, EC 1.2.1.41). Catalysed by glutamate-5-semialdehyde dehydrogenase: proA (STSP1_01105).
* N-Acetyl-L-glutamate 5-semialdehyde <=> N-Acetyl-L-glutamate 5-phosphate. N-Acetyl-L-glutamate 5-semialdehyde + Orthophosphate + NADP+ <=> N-Acetyl-L-glutamate 5-phosphate + NADPH + H+ (R03443, EC 1.2.1.38). Catalysed by N-acetyl-gamma-glutamyl-phosphate reductase: argC (STSP1_01858).
* sn-Glycerol 3-phosphate <=> Glycerone phosphate. sn-Glycerol 3-phosphate + NAD+ <=> Glycerone phosphate + NADH + H+ (R00842, EC 1.1.1.94). Catalysed by glycerol-3-phosphate dehydrogenase (NAD(P)+): gpsA (STSP1_01330).
* sn-Glycerol 3-phosphate <=> Glycerone phosphate. sn-Glycerol 3-phosphate + NADP+ <=> Glycerone phosphate + NADPH + H+ (R00844, EC 1.1.1.94). Catalysed by glycerol-3-phosphate dehydrogenase (NAD(P)+): gpsA.
* sn-Glycerol 3-phosphate <=> 1-Acyl-sn-glycerol 3-phosphate. Acyl phosphate + sn-Glycerol 3-phosphate <=> 1-Acyl-sn-glycerol 3-phosphate + Orthophosphate (R12241, EC 2.3.1.275). Catalysed by acyl phosphate:glycerol-3-phosphate acyltransferase: plsY (STSP1_02211).
* D-Ribulose 5-phosphate <=> D-Xylulose 5-phosphate (R01529, EC 5.1.3.1). Catalysed by ribulose-phosphate 3-epimerase: rpe (STSP1_01696).
* D-Fructose 6-phosphate <=> D-Fructose 1,6-bisphosphate. ATP + D-Fructose 6-phosphate <=> ADP + D-Fructose 1,6-bisphosphate (R00756, EC 2.7.1.11). Catalysed by 6-phosphofructokinase 1: pfkA1 (STSP1_00339); ATP-dependent phosphofructokinase / diphosphate-dependent phosphofructokinase: pfkA (STSP1_00280), pfp (STSP1_02338).
* D-Fructose 1,6-bisphosphate <=> Glycerone phosphate + D-Glyceraldehyde 3-phosphate (R01068, EC 4.1.2.13). Catalysed by fructose-bisphosphate aldolase, class II: fda (STSP1_00967); fructose-bisphosphate aldolase, class I: fbaB (STSP1_01158).
* D-Glyceraldehyde 3-phosphate <=> Glycerone phosphate (R01015, EC 5.3.1.1). Catalysed by triosephosphate isomerase (TIM): tpiA (STSP1_01845).
* D-Glyceraldehyde 3-phosphate <=> 3-Phospho-D-glyceroyl phosphate. D-Glyceraldehyde 3-phosphate + Orthophosphate + NAD+ <=> 3-Phospho-D-glyceroyl phosphate + NADH + H+ (R01061, EC 1.2.1.12). Catalysed by glyceraldehyde 3-phosphate dehydrogenase (phosphorylating): gap (STSP1_01062).
* D-Glyceraldehyde 3-phosphate + D-Fructose 6-phosphate <=> D-Erythrose 4-phosphate + D-Xylulose 5-phosphate. D-Fructose 6-phosphate + D-Glyceraldehyde 3-phosphate <=> D-Erythrose 4-phosphate + D-Xylulose 5-phosphate (R01067, EC 2.2.1.1). Catalysed by transketolase: tkt (STSP1_00452).
* D-Glyceraldehyde 3-phosphate + Sedoheptulose 7-phosphate <=> D-Xylulose 5-phosphate + D-Ribose 5-phosphate. Sedoheptulose 7-phosphate + D-Glyceraldehyde 3-phosphate <=> D-Ribose 5-phosphate + D-Xylulose 5-phosphate (R01641, EC 2.2.1.1). Catalysed by transketolase: tkt.
* D-Ribose 5-phosphate <=> 5-Phospho-alpha-D-ribose 1-diphosphate. ATP + D-Ribose 5-phosphate <=> AMP + 5-Phospho-alpha-D-ribose 1-diphosphate (R01049, EC 2.7.6.1). Catalysed by ribose-phosphate pyrophosphokinase: prs (STSP1_00112).
* D-Ribose 5-phosphate <=> D-Ribulose 5-phosphate (R01056, EC 5.3.1.6). Catalysed by ribose 5-phosphate isomerase B: ywlF_1 (STSP1_00370), ywlF_2 (STSP1_01557).
* D-Fructose 6-phosphate <=> D-Fructose 1,6-bisphosphate. Diphosphate + D-Fructose 6-phosphate <=> Orthophosphate + D-Fructose 1,6-bisphosphate (R00764, EC 2.7.1.90). Catalysed by ATP-dependent phosphofructokinase / diphosphate-dependent phosphofructokinase: pfkA, pfp.
* 2-Oxoadipate <=> Glutaryl-CoA. 2-Oxoadipate + CoA + NAD+ <=> Glutaryl-CoA + CO2 + NADH + H+ (R01933, EC 1.2.1.-). Catalysed by dihydrolipoyl dehydrogenase: lpd, pdhD.
* Indole <=> L-Tryptophan. L-Serine + Indole <=> L-Tryptophan + H2O (R00674, EC 4.2.1.20). Catalysed by tryptophan synthase alpha chain: trpA; tryptophan synthase beta chain: trpB_1, trpB_2.
* Prephenate <=> 3-(4-Hydroxyphenyl)pyruvate. Prephenate + NAD+ <=> 3-(4-Hydroxyphenyl)pyruvate + CO2 + NADH + H+ (R01728, EC 1.3.1.12). Catalysed by prephenate dehydrogenase: tyrC (STSP1_00420).
* Isocitrate <=> Oxalosuccinate. Isocitrate + NADP+ <=> Oxalosuccinate + NADPH + H+ (R01899, EC 1.1.1.42). Catalysed by isocitrate dehydrogenase: icd2 (STSP1_00104).
* Oxalosuccinate <=> 2-Oxoglutarate. Oxalosuccinate <=> 2-Oxoglutarate + CO2 (R00268, EC 1.1.1.42). Catalysed by isocitrate dehydrogenase: icd2.
* (S)-Malate <=> Fumarate. (S)-Malate <=> Fumarate + H2O (R01082, EC 4.2.1.2). Catalysed by fumarate hydratase subunit alpha: ttdA (STSP1_02148); fumarate hydratase subunit beta: fumB (STSP1_00732).
* alpha-D-Glucose 6-phosphate <=> beta-D-Glucose 6-phosphate (R02739, EC 5.3.1.9). Catalysed by glucose-6-phosphate isomerase: pgi (STSP1_00998).
* 6-Phospho-D-gluconate <=> D-Ribulose 5-phosphate. 6-Phospho-D-gluconate + NADP+ <=> D-Ribulose 5-phosphate + CO2 + NADPH + H+ (R01528, EC 1.1.1.44). Catalysed by 6-phosphogluconate dehydrogenase: gndA (STSP1_00395).
* 6-Phospho-D-gluconate <=> D-Ribulose 5-phosphate. 6-Phospho-D-gluconate + NAD+ <=> D-Ribulose 5-phosphate + CO2 + NADH + H+ (R10221, EC 1.1.1.343). Catalysed by 6-phosphogluconate dehydrogenase: gndA.
* alpha-D-Glucose 6-phosphate <=> beta-D-Fructose 6-phosphate (R02740, EC 5.3.1.9). Catalysed by glucose-6-phosphate isomerase: pgi.
* alpha-D-Glucose 6-phosphate <=> D-Fructose 6-phosphate (R13199, EC 5.3.1.9). Catalysed by glucose-6-phosphate isomerase: pgi.
* D-Glucose 6-phosphate <=> D-Glucose. ATP + D-Glucose <=> ADP + D-Glucose 6-phosphate (R00299, EC 2.7.1.2). Catalysed by glucokinase: mak_1 (STSP1_00298), glcK_1 (STSP1_00331), mak_2 (STSP1_00619), glcK_2 (STSP1_01127).
* D-Glucono-1,5-lactone <=> D-Gluconic acid. D-Glucono-1,5-lactone + H2O <=> D-Gluconic acid (R01519, EC 3.1.1.17). Catalysed by gluconolactonase: bsaA (STSP1_01443).
* D-Glucose 6-phosphate <=> D-Fructose 6-phosphate (R00771, EC 5.3.1.9). Catalysed by glucose-6-phosphate isomerase: pgi.
* 1D-myo-Inositol 3-phosphate <=> myo-Inositol. 1D-myo-Inositol 3-phosphate + H2O <=> myo-Inositol + Orthophosphate (R01187, EC 3.1.3.25). Catalysed by myo-inositol-1(or 4)-monophosphatase: suhB_1 (STSP1_01868), suhB_2 (STSP1_02168).
* Starch <=> D-Glucose 1-phosphate. Starch + Orthophosphate <=> Amylose + D-Glucose 1-phosphate (R02111, EC 2.4.1.1). Catalysed by glycogen phosphorylase: glgP (STSP1_00169).
* Starch <=> Maltose + Dextrin. Starch <=> Dextrin + Maltose (R02112, EC 3.2.1.1). Catalysed by alpha-amylase: STSP1_00333.
* Maltodextrin <=> Maltose. Maltodextrin + H2O <=> Maltose (R11262, EC 3.2.1.1). Catalysed by alpha-amylase: STSP1_00333.
* L-Homoserine <=> O-Succinyl-L-homoserine. Succinyl-CoA + L-Homoserine <=> CoA + O-Succinyl-L-homoserine (R01777, EC 2.3.1.46). Catalysed by homoserine O-acetyltransferase/O-succinyltransferase: metX (STSP1_00752).
* Aminofructose 6-phosphate <=> Iminoerythrose 4-phosphate. Aminofructose 6-phosphate + D-Ribose 5-phosphate <=> Iminoerythrose 4-phosphate + Sedoheptulose 7-phosphate (R06590, EC 2.2.1.1). Catalysed by transketolase: tkt.
* AMP <=> ADP. ATP + AMP <=> 2 ADP (R00127, EC 2.7.4.3). Catalysed by adenylate kinase: adk (STSP1_02090).
* IMP <=> 1-(5'-Phosphoribosyl)-5-formamido-4-imidazolecarboxamide. IMP + H2O <=> 1-(5'-Phosphoribosyl)-5-formamido-4-imidazolecarboxamide (R01127, EC 3.5.4.10). Catalysed by phosphoribosylaminoimidazolecarboxamide formyltransferase / IMP cyclohydrolase: purH (STSP1_02006).
* IMP <=> Xanthosine 5'-phosphate. IMP + NAD+ + H2O <=> Xanthosine 5'-phosphate + NADH + H+ (R01130, EC 1.1.1.205). Catalysed by IMP dehydrogenase: guaB (STSP1_01587).
* Xanthosine 5'-phosphate <=> Xanthine. Xanthosine 5'-phosphate + Diphosphate <=> Xanthine + 5-Phospho-alpha-D-ribose 1-diphosphate (R02142, EC 2.4.2.8). Catalysed by hypoxanthine phosphoribosyltransferase: hpt (STSP1_02033).
* Xanthosine 5'-phosphate <=> Xanthosine. Xanthosine 5'-phosphate + H2O <=> Xanthosine + Orthophosphate (R02719, EC 3.1.3.5). Catalysed by 5'/3'-nucleotidase: surE (STSP1_00012).
* Sulfate <=> Adenylyl sulfate. ATP + Sulfate <=> Diphosphate + Adenylyl sulfate (R00529, EC 2.7.7.4). Catalysed by sulfate adenylyltransferase subunit 1: cysN (STSP1_00742); sulfate adenylyltransferase subunit 2: cysD (STSP1_00746).
* Ethanol <=> Acetaldehyde. Ethanol + NAD+ <=> Acetaldehyde + NADH + H+ (R00754, EC 1.1.1.1). Catalysed by acetaldehyde dehydrogenase / alcohol dehydrogenase: adhE (STSP1_00461).
* 5-Phosphoribosylamine <=> 5-Phospho-alpha-D-ribose 1-diphosphate. 5-Phosphoribosylamine + Diphosphate + L-Glutamate <=> L-Glutamine + 5-Phospho-alpha-D-ribose 1-diphosphate + H2O (R01072, EC 2.4.2.14). Catalysed by amidophosphoribosyltransferase: purF (STSP1_01282).
* L-Leucine <=> 4-Methyl-2-oxopentanoate. L-Leucine + 2-Oxoglutarate <=> 4-Methyl-2-oxopentanoate + L-Glutamate (R01090, EC 2.6.1.42). Catalysed by branched-chain amino acid aminotransferase: ilvE.
* alpha-D-Glucose <=> beta-D-Glucose (R01602, EC 5.1.3.3). Catalysed by aldose 1-epimerase: mro_1 (STSP1_01195), mro_2 (STSP1_01817).
* beta-D-Glucose <=> beta-D-Glucose 6-phosphate. ATP + beta-D-Glucose <=> ADP + beta-D-Glucose 6-phosphate (R01600, EC 2.7.1.2). Catalysed by glucokinase: mak_1, glcK_1, mak_2, glcK_2.
* Apo-[acyl-carrier protein] <=> Acyl-carrier protein. CoA + Apo-[acyl-carrier protein] <=> Adenosine 3',5'-bisphosphate + Acyl-carrier protein (R01625, EC 2.7.8.7). Catalysed by holo-[acyl-carrier protein] synthase: acpS (STSP1_01029).
* alpha-D-Glucose <=> alpha-D-Glucose 6-phosphate. ATP + alpha-D-Glucose <=> ADP + alpha-D-Glucose 6-phosphate (R01786, EC 2.7.1.2). Catalysed by glucokinase: mak_1, glcK_1, mak_2, glcK_2.
* N-Acetylornithine <=> N-Acetyl-L-glutamate 5-semialdehyde. N-Acetylornithine + 2-Oxoglutarate <=> N-Acetyl-L-glutamate 5-semialdehyde + L-Glutamate (R02283, EC 2.6.1.11). Catalysed by acetylornithine/N-succinyldiaminopimelate aminotransferase: argD (STSP1_02163).
* Bilirubin beta-diglucuronide <=> D-Urobilinogen. Bilirubin beta-diglucuronide + 2 H2O + 3 Reduced acceptor <=> D-Urobilinogen + 2 D-Glucuronate + 3 Acceptor (R04979, EC 3.2.1.31). Catalysed by beta-glucuronidase: uidA_1 (STSP1_00862).
* Prunasin <=> Mandelonitrile. Prunasin + H2O <=> Mandelonitrile + D-Glucose (R02558, EC 3.2.1.21). Catalysed by beta-glucosidase: xyl3A_1, bglB, xyl3A_2, bglX; beta-glucosidase: bglA.
* Prunasin <=> Amygdalin. Prunasin + D-Glucose <=> Amygdalin + H2O (R02985, EC 3.2.1.21). Catalysed by beta-glucosidase: xyl3A_1, bglB, xyl3A_2, bglX; beta-glucosidase: bglA.
* 5-Phosphoribosylamine <=> 5'-Phosphoribosylglycinamide. ATP + 5-Phosphoribosylamine + Glycine <=> ADP + Orthophosphate + 5'-Phosphoribosylglycinamide (R04144, EC 6.3.4.13). Catalysed by phosphoribosylamine---glycine ligase: purD (STSP1_02387).
* 5'-Phosphoribosylglycinamide <=> 5'-Phosphoribosyl-N-formylglycinamide. 10-Formyltetrahydrofolate + 5'-Phosphoribosylglycinamide <=> Tetrahydrofolate + 5'-Phosphoribosyl-N-formylglycinamide (R04325, EC 2.1.2.2). Catalysed by phosphoribosylglycinamide formyltransferase 1: purN (STSP1_00159).
* 5'-Phosphoribosyl-N-formylglycinamide <=> 2-(Formamido)-N1-(5'-phosphoribosyl)acetamidine. ATP + 5'-Phosphoribosyl-N-formylglycinamide + L-Glutamine + H2O <=> ADP + Orthophosphate + 2-(Formamido)-N1-(5'-phosphoribosyl)acetamidine + L-Glutamate (R04463, EC 6.3.5.3). Catalysed by phosphoribosylformylglycinamidine synthase subunit PurQ / glutaminase: purL_1; phosphoribosylformylglycinamidine synthase subunit PurSL: purL_2 (STSP1_01096).
* 2-(Formamido)-N1-(5'-phosphoribosyl)acetamidine <=> Aminoimidazole ribotide. ATP + 2-(Formamido)-N1-(5'-phosphoribosyl)acetamidine <=> ADP + Orthophosphate + Aminoimidazole ribotide (R04208, EC 6.3.3.1). Catalysed by phosphoribosylformylglycinamidine cyclo-ligase: purM (STSP1_01283).
* 5-Carboxyamino-1-(5-phospho-D-ribosyl)imidazole <=> 1-(5-Phospho-D-ribosyl)-5-amino-4-imidazolecarboxylate (R07405, EC 5.4.99.18). Catalysed by 5-(carboxyamino)imidazole ribonucleotide mutase: purE (STSP1_00340).
* 1-(5-Phospho-D-ribosyl)-5-amino-4-imidazolecarboxylate <=> 1-(5'-Phosphoribosyl)-5-amino-4-(N-succinocarboxamide)-imidazole. ATP + 1-(5-Phospho-D-ribosyl)-5-amino-4-imidazolecarboxylate + L-Aspartate <=> ADP + Orthophosphate + 1-(5'-Phosphoribosyl)-5-amino-4-(N-succinocarboxamide)-imidazole (R04591, EC 6.3.2.6). Catalysed by phosphoribosylaminoimidazole-succinocarboxamide synthase: purC (STSP1_01413).
* 1-(5'-Phosphoribosyl)-5-amino-4-(N-succinocarboxamide)-imidazole <=> 1-(5'-Phosphoribosyl)-5-amino-4-imidazolecarboxamide. 1-(5'-Phosphoribosyl)-5-amino-4-(N-succinocarboxamide)-imidazole <=> Fumarate + 1-(5'-Phosphoribosyl)-5-amino-4-imidazolecarboxamide (R04559, EC 4.3.2.2). Catalysed by adenylosuccinate lyase: purB (STSP1_02236).
* 1-(5'-Phosphoribosyl)-5-amino-4-imidazolecarboxamide <=> 1-(5'-Phosphoribosyl)-5-formamido-4-imidazolecarboxamide. 10-Formyltetrahydrofolate + 1-(5'-Phosphoribosyl)-5-amino-4-imidazolecarboxamide <=> Tetrahydrofolate + 1-(5'-Phosphoribosyl)-5-formamido-4-imidazolecarboxamide (R04560, EC 2.1.2.3). Catalysed by phosphoribosylaminoimidazolecarboxamide formyltransferase / IMP cyclohydrolase: purH.
* D-Fructose <=> D-Fructose 6-phosphate. ATP + D-Fructose <=> ADP + D-Fructose 6-phosphate (R00760, EC 2.7.1.4). Catalysed by fructokinase: iolC_3 (STSP1_01013).
* Sucrose <=> D-Fructose. Sucrose + H2O <=> D-Fructose + D-Glucose (R00801, EC 3.2.1.20, 3.2.1.26). Catalysed by alpha-glucosidase: STSP1_00239, yicI_1 (STSP1_00329), yicI_4 (STSP1_01651); beta-fructofuranosidase: sacA_1 (STSP1_00516).
* UDP-glucose <=> alpha,alpha'-Trehalose 6-phosphate. UDP-glucose + alpha-D-Glucose 6-phosphate <=> UDP + alpha,alpha'-Trehalose 6-phosphate (R02737, EC 2.4.1.15). Catalysed by trehalose 6-phosphate synthase/phosphatase: otsA (STSP1_01097).
* alpha,alpha'-Trehalose 6-phosphate <=> alpha,alpha-Trehalose. alpha,alpha'-Trehalose 6-phosphate + H2O <=> alpha,alpha-Trehalose + Orthophosphate (R02778, EC 3.1.3.12). Catalysed by trehalose 6-phosphate synthase/phosphatase: otsA.
* Enzyme N6-(dihydrolipoyl)lysine + NAD+ <=> Enzyme N6-(lipoyl)lysine + NADH + H+ (R07618, EC 1.8.1.4). Catalysed by dihydrolipoyl dehydrogenase: lpd, pdhD.

[Other genes on the map]
* ppdK (STSP1_01806): Pyruvate, phosphate dikinase [K01006; EC 2.7.9.1]
* plsX (STSP1_00766): Phosphate acyltransferase [K03621; EC 2.3.1.274]

[Modules complete in this genome]
* Lysine biosynthesis, DAP aminotransferase pathway, aspartate => lysine (M00527)
* Valine/isoleucine biosynthesis, pyruvate => valine / 2-oxobutanoate => isoleucine (M00019)
* Cysteine biosynthesis, serine => cysteine (M00021)
* Shikimate pathway, phosphoenolpyruvate + erythrose-4P => chorismate (M00022)
* Tryptophan biosynthesis, chorismate => tryptophan (M00023)
* Riboflavin biosynthesis, plants and bacteria, GTP => riboflavin/FMN/FAD (M00125)
* Histidine biosynthesis, PRPP => histidine (M00026)
* Leucine biosynthesis, 2-oxoisovalerate => 2-oxoisocaproate (M00432)
* dTDP-L-Rha biosynthesis, Glc-1P => dTDP-L-Rha (M00793)

[Related pathways]
* Glycolysis / Gluconeogenesis; Citrate cycle (TCA cycle); Pentose phosphate pathway; Ascorbate and aldarate metabolism; Ubiquinone and other terpenoid-quinone biosynthesis; Arginine biosynthesis; Purine metabolism; Alanine, aspartate and glutamate metabolism; Glycine, serine and threonine metabolism; Monobactam biosynthesis; Cysteine and methionine metabolism; Valine, leucine and isoleucine degradation; Valine, leucine and isoleucine biosynthesis; Lysine biosynthesis; Carbapenem biosynthesis; Histidine metabolism; Phenylalanine, tyrosine and tryptophan biosynthesis; Novobiocin biosynthesis; Cyanoamino acid metabolism; Starch and sucrose metabolism; Streptomycin biosynthesis; Polyketide sugar unit biosynthesis; Acarbose and validamycin biosynthesis; Glycerophospholipid metabolism; Glyoxylate and dicarboxylate metabolism; Butanoate metabolism; Riboflavin metabolism; Pantothenate and CoA biosynthesis; Porphyrin metabolism; Terpenoid backbone biosynthesis; Biosynthesis of various plant secondary metabolites
